Purine metabolism in Mycoplasmoides pneumoniae M129
Subsystem of Mycoplasma_pneumoniae_M129_SEED_model (yw595/SEED), a genome-scale metabolic model of Mycoplasmoides pneumoniae M129. It holds 22 reactions and 8 genes.
The model file names no subsystems; reactions are grouped by the subsystem or pathway that their identifiers have in BiGG, VMH, KEGG or MetaCyc, so a group may be only a fragment of its pathway.

1. Adenosine:orthophosphate ribosyltransferase (rxn01138), EC 2.4.2.1
   Phosphate + H+ + Adenosine <=> Adenine + Ribose 1-phosphate  (cytosol)
   Genes: peg.62

2. Deoxyadenosine:orthophosphate ribosyltransferase (rxn01859), EC 2.4.2.4
   Phosphate + H+ + Deoxyadenosine <=> Adenine + deoxyribose-1-phosphate  (cytosol)
   Genes: peg.62

3. Deoxyinosine:orthophosphate ribosyltransferase (rxn01985), EC 2.4.2.4
   Phosphate + H+ + Deoxyinosine <=> HYXN + deoxyribose-1-phosphate  (cytosol)
   Genes: peg.62

4. IMP:pyrophosphate phosphoribosyltransferase (rxn00836), EC 2.4.2.8
   PRPP + HYXN => PPi + IMP  (cytosol)
   Genes: peg.673

5. inosine:orthophosphate ribosyltransferase (rxn01358), EC 2.4.2.15
   Phosphate + H+ + Inosine <=> HYXN + Ribose 1-phosphate  (cytosol)
   Genes: peg.62

6. guanosine:orthophosphate ribosyltransferase (rxn01548), EC 2.4.2.15
   Phosphate + H+ + Guanosine <=> Guanine + Ribose 1-phosphate  (cytosol)
   Genes: peg.62

7. Deoxyguanosine:orthophosphate ribosyltransferase (rxn01446), EC 2.4.2.4
   Phosphate + H+ + Deoxyguanosine <=> Guanine + deoxyribose-1-phosphate  (cytosol)
   Genes: peg.62

8. GMP:pyrophosphate phosphoribosyltransferase (rxn00915), EC 2.4.2.7
   PRPP + Guanine => PPi + GMP  (cytosol)
   Genes: peg.673

9. ATP:(d)GMP phosphotransferase (rxn00239), EC 2.7.4.8
   ATP + GMP <=> ADP + GDP  (cytosol)
   Genes: peg.246

10. Xanthosine:orthophosphate ribosyltransferase (rxn01649), EC 2.4.2.-, 2.4.2.1
   Phosphate + H+ + Xanthosine <=> XAN + Ribose 1-phosphate  (cytosol)
   Genes: peg.62

11. XMP:pyrophosphate phosphoribosyltransferase (rxn01544), EC 2.4.2.8
   PRPP + XAN => PPi + XMP  (cytosol)
   Genes: peg.673

12. ATP:AMP phosphotransferase (rxn00097), EC 2.7.4.3
   ATP + AMP <=> 2 ADP  (cytosol)
   Genes: peg.185

13. ATP:carbamate phosphotransferase (rxn00114), EC 2.7.2.2
   ADP + H+ + Carbamoylphosphate => ATP + CO2 + NH3  (cytosol)
   Genes: peg.307

14. ATP:deoxyadenosine 5'-phosphotransferase (rxn01508), EC 2.7.1.76
   ATP + Deoxyadenosine <=> ADP + dAMP  (cytosol)
   Genes: peg.386

15. ATP:AMP phosphotransferase (rxn01127), EC 2.7.4.3
   ATP + dAMP <=> ADP + dADP  (cytosol)
   Genes: peg.185

16. ATP:nucleoside-diphosphate phosphatransferase (rxn00839), EC 2.7.4.6
   ATP + dADP <=> ADP + dATP  (cytosol)
   Genes: MANUAL

17. ATP phosphohydrolase (protein-secreting) (rxn00062), EC 3.6.1.3
   H2O + ATP => ADP + Phosphate + H+  (cytosol)
   Genes: none (spontaneous)

18. ATP:nucleoside-diphosphate phosphatransferase (rxn00237), EC 2.7.4.6
   ATP + GDP <=> ADP + GTP  (cytosol)
   Genes: MANUAL

19. ATP:deoxyguanosine 5'-phosphotransferase (rxn01444), EC 2.7.1.113
   ATP + Deoxyguanosine <=> ADP + dGMP  (cytosol)
   Genes: peg.386

20. ATP:(d)GMP phosphotransferase (rxn01509), EC 2.7.4.8
   ATP + dGMP <=> ADP + dGDP  (cytosol)
   Genes: peg.246

21. ATP:nucleoside-diphosphate phosphatransferase (rxn01353), EC 2.7.4.6
   ATP + dGDP <=> ADP + dGTP  (cytosol)
   Genes: MANUAL

22. dGTP triphosphohydrolase (rxn01352), EC 3.1.5.1
   H2O + dGTP <=> H+ + Deoxyguanosine + Triphosphate  (cytosol)
   Genes: peg.678